One subsystem of EMBL GEMs Thiobacillus denitrificans ATCC 25259, a genome-scale metabolic model of Thiobacillus denitrificans ATCC 25259: 85 reactions and 50 genes.
The model file names no subsystems; reactions are grouped by the subsystem or pathway that their identifiers have in BiGG, VMH, KEGG or MetaCyc, so a group may be only a fragment of its pathway.

reaction | equation | compartment | EC | gene rule | PMID
Adenylate kinase | AMP + ATP <=> 2 ADP | cytosol | 2.7.4.3 | WP_011312016.1 | -
Adentylate kinase (GTP) | AMP + GTP <=> ADP + GDP | cytosol | 2.7.4.4 | WP_011312016.1 | -
Adenylate cyclase | ATP => CAMP + Diphosphate | cytosol | 4.6.1.1 | WP_011311183.1 or WP_011311495.1 | -
3',5'-cyclic-nucleotide phosphodiesterase | CAMP + H2O => AMP + H+ | cytosol | 3.1.4.53 | WP_011311496.1 or WP_011311507.1 | -
Ap4A synthetase | 2 ATP + H+ => P1,P4-Bis(5'-adenosyl) tetraphosphate + Diphosphate | cytosol | 2.7.7 | WP_011311405.1 | -
Ap4A hydrolase | P1,P4-Bis(5'-adenosyl) tetraphosphate + H2O => 2 ADP + 2 H+ | cytosol | 3.6.1.41 | WP_011310681.1 or WP_041432557.1 | -
ATP amine hydrolysis (spontaneous) | ATP + H+ + H2O => ITP + Ammonium | cytosol | 3.5.4.18 | none (spontaneous) | -
Adentylate kinase (ITP) | AMP + ITP <=> ADP + IDP | cytosol | - | WP_011312016.1 | -
Nucleoside-triphosphatase (ITP) | H2O + ITP => H+ + IDP + Phosphate | cytosol | 3.6.1.5 | WP_011312354.1 | -
Nucleoside triphosphate pyrophosphorylase (itp) | H2O + ITP => H+ + IMP + Diphosphate | cytosol | 3.6.1.8 | WP_011310990.1 | -
5'-nucleotidase (IMP) | H2O + IMP => Inosine + Phosphate | cytosol | 3.1.3.5 | WP_011311347.1 or WP_081430006.1 | -
Purine-nucleoside phosphorylase (Inosine) | Inosine + Phosphate <=> Hypoxanthine + Alpha-D-Ribose 1-phosphate | cytosol | 2.4.2.15 | - | -
Hypoxanthine phosphoribosyltransferase (Hypoxanthine) | Hypoxanthine + 5-Phospho-alpha-D-ribose 1-diphosphate => IMP + Diphosphate | cytosol | 2.4.2.8 | WP_011311289.1 | -
Purine-nucleoside phosphorylase (Deoxyinosine) | Deoxyinosine + Phosphate <=> 2-Deoxy-D-ribose 1-phosphate + Hypoxanthine | cytosol | 2.4.2.4 | - | -
Purine-nucleoside phosphorylase (Deoxyadenosine) | Deoxyadenosine + Phosphate <=> 2-Deoxy-D-ribose 1-phosphate + Adenine | cytosol | 2.4.2.1 | - | -
Adenine deaminase | Adenine + H+ + H2O => Hypoxanthine + Ammonium | cytosol | 3.5.4.2 | - | -
Purine-nucleoside phosphorylase (Adenosine) | Adenosine + Phosphate <=> Adenine + Alpha-D-Ribose 1-phosphate | cytosol | 2.4.2.1 | - | -
Purine-nucleoside phosphorylase (Guanosine) | Guanosine + Phosphate <=> Guanine + Alpha-D-Ribose 1-phosphate | cytosol | 2.4.2.15 | - | -
Guanine phosphoribosyltransferase | Guanine + 5-Phospho-alpha-D-ribose 1-diphosphate => GMP + Diphosphate | cytosol | 2.4.2.8 | WP_011311289.1 | -
Guanylate kinase (GMP:ATP) | ATP + GMP <=> ADP + GDP | cytosol | 2.7.4.8 | WP_011310985.1 | -
5'-nucleotidase (GMP) | GMP + H2O => Guanosine + Phosphate | cytosol | 3.1.3.5 | WP_011311347.1 or WP_081430006.1 | -
Pyrimidine-nucleoside phosphorylase (uracil) | Phosphate + Uridine <=> Alpha-D-Ribose 1-phosphate + Uracil | cytosol | 2.4.2.3 | - | -
Uracil phosphoribosyltransferase | 5-Phospho-alpha-D-ribose 1-diphosphate + Uracil => Diphosphate + UMP | cytosol | 2.4.2.9 | WP_011310616.1 or WP_011313093.1 | -
5'-nucleotidase (UMP) | H2O + UMP => Phosphate + Uridine | cytosol | 3.1.3.5 | WP_011311347.1 or WP_081430006.1 | -
UMP kinase | ATP + UMP <=> ADP + UDP | cytosol | 2.7.4.4 | WP_011311299.1 or WP_011311467.1 | -
Cytidylate kinase (CMP) | ATP + CMP <=> ADP + CDP | cytosol | 2.7.4.25 | WP_011311467.1 | -
Nucleoside-diphosphate kinase (ATP:CDP) | ATP + CDP <=> ADP + CTP | cytosol | 2.7.4.6 | WP_011311102.1 or WP_011312016.1 | -
Nucleoside-triphosphatase (CTP) | CTP + H2O => CDP + H+ + Phosphate | cytosol | 3.6.1.5 | WP_011312354.1 | -
Ribonucleoside-diphosphate reductase (CDP) | CDP + Reduced thioredoxin => DCDP + H2O + Oxidized thioredoxin | cytosol | 1.17.4.1 | WP_011310549.1 or WP_011310571.1 or WP_011312913.1 or (WP_011312487.1 and WP_041433159.1) | -
Cytidylate kinase (dCMP) | ATP + DCMP <=> ADP + DCDP | cytosol | 2.7.4.25 | WP_011311467.1 | -
Nucleoside-diphosphate kinase (ATP:dCDP) | ATP + DCDP <=> ADP + DCTP | cytosol | 2.7.4.6 | WP_011311102.1 or WP_011312016.1 | -
DCTP deaminase | DCTP + H+ + H2O => DUTP + Ammonium | cytosol | 3.5.4.13 | WP_011312619.1 | -
DUTP diphosphatase | DUTP + H2O => DUMP + H+ + Diphosphate | cytosol | 3.6.1.23 | WP_041432779.1 | -
5'-nucleotidase (dUMP) | DUMP + H2O => Deoxyuridine + Phosphate | cytosol | 3.1.3.89 | WP_011311347.1 | -
Deoxyuridine kinase (ATP:Deoxyuridine) | ATP + Deoxyuridine => ADP + DUMP + H+ | cytosol | 2.7.1.21 | - | -
Thymidylate synthase | DUMP + 5,10-Methylenetetrahydrofolate => 7,8-Dihydrofolate + DTMP | cytosol | 2.1.1.45 | WP_011312552.1 | -
DTMP kinase | ATP + DTMP <=> ADP + DTDP | cytosol | 2.7.4.9 | WP_011312055.1 | -
Nucleoside-diphosphate kinase (ATP:dTDP) | ATP + DTDP <=> ADP + DTTP | cytosol | 2.7.4.6 | WP_011311102.1 or WP_011312016.1 | -
5'-nucleotidase (dTMP) | DTMP + H2O => Phosphate + Thymidine | cytosol | 3.1.3.89 | WP_011311347.1 | -
Thymidine kinase (ATP:thymidine) | ATP + Thymidine => ADP + DTMP + H+ | cytosol | 2.7.1.21 | - | -
Uridylate kinase (dUMP) | ATP + DUMP <=> ADP + DUDP | cytosol | 2.7.4.9 | WP_011311299.1 | -
Nucleoside-diphosphate kinase (ATP:dUDP) | ATP + DUDP <=> ADP + DUTP | cytosol | 2.7.4.6 | WP_011311102.1 or WP_011312016.1 | -
Nucleoside triphosphate pyrophosphorylase (dctp) | DCTP + H2O => DCMP + H+ + Diphosphate | cytosol | 3.6.1.65 | WP_011310540.1 | -
5'-nucleotidase (dCMP) | DCMP + H2O => Deoxycytidine + Phosphate | cytosol | 3.1.3.89 | WP_011311347.1 | -
Nucleoside triphosphate pyrophosphorylase (ctp) | CTP + H2O => CMP + H+ + Diphosphate | cytosol | 3.6.1.8 | WP_011310540.1 | -
Ribonucleoside triphosphate reductase  CTP | CTP + Reduced thioredoxin => DCTP + H2O + Oxidized thioredoxin | cytosol | 1.17.4.2 | WP_011311313.1 | -
Ribonucleoside-triphosphate reductase (CTP) (flavodoxin) | CTP + 2 Flavodoxin reduced + 2 H+ => DCTP + 2 Flavodoxin semi oxidized + H2O | cytosol | - | - | -
Diguanylate cyclase | 2 GTP => 2 Diphosphate + Cyclic diguanosine monophosphate | cytosol | - | WP_011310635.1 or WP_011310636.1 or WP_011311551.1 or WP_011311703.1 or WP_011311781.1 or WP_011311968.1 or WP_011312019.1 or WP_011312439.1 or WP_011312535.1 or WP_011313097.1 or WP_011313205.1 or WP_011313326.1 or WP_041432145.1 or WP_049750218.1 | -
GTP amine hydrolysis (spontaneous) | GTP + H+ + H2O => Ammonium + XTP | cytosol | - | none (spontaneous) | -
Nucleoside triphosphate pyrophosphorylase (xtp) | H2O + XTP => H+ + Diphosphate + Xanthosine 5'-phosphate | cytosol | 3.6.1.66 | WP_011310990.1 | -
5'-nucleotidase (XMP) | H2O + Xanthosine 5'-phosphate => Phosphate + Xanthosine | cytosol | 3.1.3.5 | WP_011311347.1 or WP_081430006.1 | -
Linear diguanylate phosphodiesterase | H2O + 5-Phosphoguanylyl(3->5)guanosine => 2 GMP + H+ | cytosol | - | - | -
Nucleoside-diphosphate kinase (ATP:GDP) | ATP + GDP <=> ADP + GTP | cytosol | 2.7.4.6 | WP_011311102.1 or WP_011312016.1 | -
Nucleoside-diphosphate kinase (ATP:UDP) | ATP + UDP <=> ADP + UTP | cytosol | 2.7.4.6 | WP_011311102.1 or WP_011312016.1 | -
Ribonucleoside triphosphate reductase  UTP | Reduced thioredoxin + UTP => DUTP + H2O + Oxidized thioredoxin | cytosol | 1.17.4.2 | WP_011311313.1 | -
Ribonucleoside-triphosphate reductase (UTP) (flavodoxin) | UTP + Flavodoxin (reduced) - obsolete => DUTP + H2O + Flavodoxin (oxidized) - obsolete | cytosol | - | - | -
Nicotinate-nucleotide adenylyltransferase | ATP + H+ + Nicotinate D-ribonucleotide <=> Deamino-NAD+ + Diphosphate | cytosol | 2.7.7.18 | WP_011312953.1 | -
5'-nucleotidase (XMP) | H2O + Xanthosine 5'-phosphate => Phosphate + Xanthosine | periplasm | 3.1.3.5 | WP_011310869.1 | -
5'-nucleotidase (IMP) | H2O + IMP => Inosine + Phosphate | periplasm | 3.1.3.5 | WP_011310869.1 | -
5'-nucleotidase (UMP) | H2O + UMP => Phosphate + Uridine | periplasm | 3.1.3.5 | WP_011310869.1 | -
5'-nucleotidase (CMP) | CMP + H2O => Cytidine + Phosphate | cytosol | 3.1.3.91 | WP_011311347.1 or WP_081430006.1 | -
Cytidine deaminase | Cytidine + H+ + H2O => Ammonium + Uridine | cytosol | 3.5.4.5 | - | -
5'-nucleotidase (dAMP) | DAMP + H2O => Deoxyadenosine + Phosphate | periplasm | 3.1.3.89 | WP_011310869.1 | -
5'-nucleotidase (AMP) | AMP + H2O => Adenosine + Phosphate | cytosol | 3.1.3.5 | WP_011311347.1 or WP_081430006.1 | -
Adenosine kinase | Adenosine + ATP => ADP + AMP + H+ | cytosol | 2.7.1.74 | WP_011310684.1 or WP_011312016.1 | -
5'-nucleotidase (dGMP) | DGMP + H2O => Deoxyguanosine + Phosphate | periplasm | 3.1.3.89 | WP_011310869.1 | -
Nucleoside-triphosphatase (GTP) | GTP + H2O => GDP + H+ + Phosphate | cytosol | 3.6.5.6 | WP_011312354.1 | -
Nucleoside triphosphate pyrophosphorylase (gtp) | GTP + H2O => GMP + H+ + Diphosphate | cytosol | 3.6.1.8 | WP_011310540.1 | -
Ribonucleoside-diphosphate reductase (ADP) | ADP + Reduced thioredoxin => DADP + H2O + Oxidized thioredoxin | cytosol | 1.17.4.1 | WP_011310549.1 or WP_011310571.1 or WP_011312913.1 or (WP_011312487.1 and WP_041433159.1) | -
Deoxyadenylate kinase | ATP + DAMP <=> ADP + DADP | cytosol | 2.7.4.3 | WP_011312016.1 or WP_011312872.1 | -
Nucleoside-diphosphate kinase (ATP:dADP) | ATP + DADP <=> ADP + DATP | cytosol | 2.7.4.6 | WP_011311102.1 or WP_011312016.1 | -
DATP amine hydrolysis (spontaneous) | DATP + H+ + H2O => DITP + Ammonium | cytosol | - | none (spontaneous) | -
Nucleoside triphosphate pyrophosphorylase (ditp) | DITP + H2O => DIMP + H+ + Diphosphate | cytosol | 3.6.1.66 | WP_011310990.1 | -
5'-nucleotidase (dIMP) | DIMP + H2O => Deoxyinosine + Phosphate | cytosol | - | WP_011311347.1 | -
Nucleoside triphosphate pyrophosphorylase (datp) | DATP + H2O => DAMP + H+ + Diphosphate | cytosol | 3.6.1.19 | WP_011310956.1 | -
5'-nucleotidase (dAMP) | DAMP + H2O => Deoxyadenosine + Phosphate | cytosol | 3.1.3.89 | WP_011311347.1 | -
Ribonucleoside-diphosphate reductase (GDP) | GDP + Reduced thioredoxin => DGDP + H2O + Oxidized thioredoxin | cytosol | 1.17.4.1 | WP_011310549.1 or WP_011310571.1 or WP_011312913.1 or (WP_011312487.1 and WP_041433159.1) | -
Deoxyguanylate kinase (dGMP:ATP) | ATP + DGMP <=> ADP + DGDP | cytosol | 2.7.4.8 | WP_011310985.1 | -
Nucleoside-diphosphate kinase (ATP:dGDP) | ATP + DGDP <=> ADP + DGTP | cytosol | 2.7.4.6 | WP_011311102.1 or WP_011312016.1 | -
Nucleoside triphosphate pyrophosphorylase (dgtp) | DGTP + H2O => DGMP + H+ + Diphosphate | cytosol | 3.6.1.19 | WP_011310540.1 | -
5'-nucleotidase (dGMP) | DGMP + H2O => Deoxyguanosine + Phosphate | cytosol | 3.1.3.89 | WP_011311347.1 | -
Nucleoside triphosphate tripolyhydrolase | DGTP + H2O => Deoxyguanosine + Inorganic triphosphate | cytosol | 3.1.5.1 | WP_011310829.1 | -
Ribonucleoside-diphosphate reductase (UDP) | Reduced thioredoxin + UDP => DUDP + H2O + Oxidized thioredoxin | cytosol | 1.17.4.1 | WP_011310549.1 or WP_011310571.1 or WP_011312913.1 or (WP_011312487.1 and WP_041433159.1) | -
Ribonucleoside triphosphate reductase  ATP | ATP + Reduced thioredoxin => DATP + H2O + Oxidized thioredoxin | cytosol | 1.17.4.2 | WP_011311313.1 | -
Ribonucleoside triphosphate reductase  GTP | GTP + Reduced thioredoxin => DGTP + H2O + Oxidized thioredoxin | cytosol | 1.17.4.2 | WP_011311313.1 | -

Subsystem: Nucleotide Salvage Pathway